O-Antigen nucleotide sugar biosynthesis - Chlamydia muridarum Nigg3
KEGG pathway cmx00541
Organism: Chlamydia muridarum Nigg3 (Prokaryotes > Bacteria > Chlamydiota > Chlamydia)
Derived from the reference map by orthology, which does not show that the pathway is active here.
Class: Metabolism > Glycan biosynthesis and metabolism

[Reactions]
  N-Acetyl-alpha-D-glucosamine 1-phosphate => UDP-N-acetyl-alpha-D-glucosamine. UTP + N-Acetyl-alpha-D-glucosamine 1-phosphate <=> Diphosphate + UDP-N-acetyl-alpha-D-glucosamine (R00416, EC 2.7.7.23). Catalysed by bifunctional UDP-N-acetylglucosamine pyrophosphorylase / glucosamine-1-phosphate N-acetyltransferase: DNC_04675.

[Other genes on the map]
  DNC_02875: phosphoglucomutase [K01840; EC 5.4.2.8]
